CHCC5614 (Chrats-Melkonian/mi_cheese): Aromatic Compounds Degradation, B Ketoadipate pathway
Organism: an organism or community that the file does not name
5 reactions and 1 gene.
The model file names no subsystems; reactions are grouped by the subsystem or pathway that their identifiers have in BiGG, VMH, KEGG or MetaCyc, so a group may be only a fragment of its pathway.

reaction | equation | compartment | EC | gene rule | PMID
Protocatechuate 3 4 dioxygenase | O2 + 3,4-Dihydroxybenzoate → 2 H+ + Cis,cis-Butadiene-1,2,4-tricarboxylate | cytosol | 1.13.11.3 | - | -
MUCCY kt | H+ + Cis,cis-Butadiene-1,2,4-tricarboxylate → 4-Carboxymuconolactone | cytosol | 5.5.1.2 | - | -
4CMLCL kt | H+ + 4-Carboxymuconolactone → CO2 + 5-Oxo-4,5-dihydrofuran-2-acetate | cytosol | 4.1.1.44 | CHCC5614_ID_41_73 | -
3-oxoadipate enol-lactone hydrolase | H2O + 5-Oxo-4,5-dihydrofuran-2-acetate → H+ + 3-Oxoadipate | cytosol | 3.1.1.24 | - | -
3-oxoadipate CoA-transferase | Succinyl-CoA + 3-Oxoadipate → 3-Oxoadipyl-CoA + Succinate | cytosol | 2.8.3.6 | - | -